EMBL GEMs Oscillibacter ruminantium GH1: Nucleotides and nucleic acids
Organism: Oscillibacter ruminantium GH1
5 reactions and 2 genes.
The model file names no subsystems; reactions are grouped by the subsystem or pathway that their identifiers have in BiGG, VMH, KEGG or MetaCyc, so a group may be only a fragment of its pathway.

1. 3  nucleotidase  3  AMP, EC 3.1.3.6
   H2O + 3'-AMP → Adenosine + Phosphate  (cytosol)
   Genes: WP_040660800.1

2. 3  nucleotidase  3  UMP, EC 3.1.3.6
   H2O + 3'-UMP → Phosphate + Uridine  (cytosol)
   Genes: WP_040660800.1

3. 3  nucleotidase  3  cMP, EC 3.1.3.6
   H2O + 3'-cmp → Cytidine + Phosphate  (cytosol)
   Genes: WP_040660800.1

4. 3  nucleotidase  guanosine 3  phosphate, EC 3.1.3.6
   H2O + 3'-GMP → Guanosine + Phosphate  (cytosol)
   Genes: WP_040660800.1

5. Phosphoribosylaminoimidazole synthetase, EC 6.3.3.1
   ATP + 2-(Formamido)-N1-(5-phospho-D-ribosyl)acetamidine → ADP + 5-amino-1-(5-phospho-D-ribosyl)imidazole + H+ + Phosphate  (cytosol)
   Genes: WP_040659952.1

Genes: WP_040660800.1, WP_040659952.1